Model Exported from COBRA Toolbox (emilpaulitz/PCM), a genome-scale metabolic model of an organism or community that the file does not name: subsystems with one or two reactions

THF recycling
- Adenosine 5-triphosphate + Formate + 5,6,7,8-Tetrahydrofolate → Adenosine 5-diphosphate + Orthophosphate + 10-Formyltetrahydrofolate in the chloroplast. For-THF ligase (EC 6.3.4.3), no gene assigned.

PRPP synthesis
- Adenosine 5-triphosphate + D-Ribose 5-phosphate → Adenosine 5-monophosphate + H+, proton + 5-Phosphoribosyl 1-pyrophosphate in the chloroplast. R5P diphosphokinase (EC 2.7.6.1), encoded by ATTanz_1_1G19560 or ATTanz_1_1G38780 or ATTanz_1_2G34650 or ATTanz_1_2G43760.

pyruvate decarboxylation
- (R)-N6-lipoyl-L-lysyl-[protein] + 2-(alpha-Hydroxyethyl)thiamine diphosphate → ThPP, Thiamine pyrophosphate + (R)-N6-(S8-acetyldihydrolipoyl)-L-lysine residue in the chloroplast. Pyr dehydrogenase (EC 1.2.4.1), encoded by ATTanz_1_1G10090 or ATTanz_1_1G36730 or ATTanz_1_2G33890.
- Coenzyme A + (R)-N6-(S8-acetyldihydrolipoyl)-L-lysine residue ⇌ [FA0705] CoA 2:0 [Acetyl coenzyme A] + (R)-N6-dihydrolipoyl-L-lysyl-(protein) in the chloroplast. DHL acetyltransferase (EC 2.3.1.12), encoded by ATTanz_1_1G40390 or ATTanz_1_3G34820.

lysophosphatidic acid synthesis, chloroplast
- sn-Glycerol 3-phosphate [chloroplast] + [FA0706] 16:0-acp [Hexadecanoyl-[acyl-carrier-protein]] [chloroplast] → holo-[acyl-carrier-protein] [chloroplast] + [GP1005] LPA(16:0/0:0) [chloroplastMembrane]. glycerol 3-phosphate acyltransferase (EC 2.3.1.15), encoded by ATTanz_1_1G38580. PMID 16774646.
- sn-Glycerol 3-phosphate [chloroplast] + [FA0706] 18:1(9Z)-acp [Oleoyl-(acyl-carrier-protein)] [chloroplast] → holo-[acyl-carrier-protein] [chloroplast] + [GP1005] LPA(18:1(9Z)/0:0), prokaryotic [chloroplastMembrane]. glycerol 3-phosphate acyltransferase (EC 2.3.1.15), encoded by ATTanz_1_1G38580. PMID 16774646.

phosphatidic acid synthesis, chloroplast
- [FA0706] 16:0-acp [Hexadecanoyl-[acyl-carrier-protein]] [chloroplast] + [GP1005] LPA(16:0/0:0) [chloroplastMembrane] → holo-[acyl-carrier-protein] [chloroplast] + [GP1001] PA(16:0/16:0) [chloroplastMembrane]. 1-acyl-sn-glycerol-3-phosphate acyltransferase (EC 2.3.1.n4), encoded by ATTanz_1_4G37740. PMID 15169931.
- [FA0706] 16:0-acp [Hexadecanoyl-[acyl-carrier-protein]] [chloroplast] + [GP1005] LPA(18:1(9Z)/0:0), prokaryotic [chloroplastMembrane] → holo-[acyl-carrier-protein] [chloroplast] + [GP1001] PA(18:1(9Z)/16:0), prokaryotic [chloroplastMembrane]. 1-acyl-sn-glycerol-3-phosphate acyltransferase (EC 2.3.1.n4), encoded by ATTanz_1_4G37740. PMID 15169931.

CDP-diacylglycerol synthesis, chloroplast
- Cytidine triphosphate [chloroplast] + H+, proton [chloroplast] + [GP1001] PA(18:1(9Z)/16:0), prokaryotic [chloroplastMembrane] → Diphosphate, Pyrophosphate [chloroplast] + [GP1301] CDP-DG(18:1(9Z)/16:0), prokaryotic [chloroplastMembrane]. CDP-diacylglycerol synthase (EC 2.7.7.41), encoded by ATTanz_1_2G44380 or ATTanz_1_3G55930.

phosphatidylglycerophosphate synthesis, chloroplast
- sn-Glycerol 3-phosphate [chloroplast] + [GP1301] CDP-DG(18:1(9Z)/16:0), prokaryotic [chloroplastMembrane] → Cytidine 5-monophosphate [chloroplast] + H+, proton [chloroplast] + [GP0501] PGP(18:1(9Z)/16:0), prokaryotic [chloroplastMembrane]. phosphatidylglycerol-phosphate synthase (EC 2.7.8.5), encoded by ATTanz_1_2G38420.

sulfolipid synthesis, eukaryotic pathway
- UDP-6-sulfoquinovose [chloroplast] + [GL0201] DG(16:0/18:2(9Z,12Z)), eukaryotic [chloroplastMembrane] → Uridine diphosphate [chloroplast] + H+, proton [chloroplast] + [GL0501] SQDG(16:0/18:2(9Z,12Z)), eukaryotic [chloroplastMembrane]. sulfoquinovosyl transferase (EC 2.4.1.-), encoded by ATTanz_1_5G10220.
- O2, oxygen [chloroplast] + 2 H+, proton [chloroplast] + 2 Reduced ferredoxin [chloroplast] + [GL0501] SQDG(16:0/18:2(9Z,12Z)), eukaryotic [chloroplastMembrane] → 2 H2O, water [chloroplast] + 2 Oxidized ferredoxin [chloroplast] + [GL0501] SQDG(16:0/18:3(9Z,12Z,15Z)), eukaryotic [chloroplastMembrane]. sn-2 acyl-lipid omega-3 desaturase, chloroplastic (EC 1.14.19.35), encoded by ATTanz_1_3G19990 or ATTanz_1_5G14330. PMID 15545277.

lipid remodeling, heat shock stress
- H2O, water [chloroplast] + [GL0501] MGDG(18:2(9Z,12Z)_18:3(9Z,12Z,15Z)) [chloroplastMembrane] → H+, proton [chloroplast] + [FA0101] FA 18:3(9Z,12Z,15Z) [chloroplastMembrane] + [GL0401] MGMG(0:0/18:2(9Z,12Z)) [chloroplast]. heat Inducible Lipase (EC 3.1.1.-), no gene assigned.

Salicylic acid biosynthesis
- 2 H+, proton + Chorismate ⇌ Isochorismate in the chloroplast. chorismate hydroxymutase (EC 5.4.4.2), encoded by At1g18870 or At1g74710.
- Isochorismate [chloroplast] → Isochorismate [cytosol]. Isochorismate transporter, precursor for SA production, no gene assigned.

MetaCyc:trehalose biosynthesis I
- UDP-Glucose + D-Glucose 6-phosphate → Uridine diphosphate + H+, proton + alpha,alpha'-Trehalose 6-phosphate in the chloroplast. UDP-glucose:D-glucose-6-phosphate 1-alpha-D-glucosyltransferase (EC 2.4.1.15), encoded by Potri.001G139500 or Potri.006G175500 or Potri.015G074000 or Potri.010G104500 or Potri.018G097700 or Potri.008G136500 or Potri.012G078500 or Potri.011G070900 or Potri.003G094500 or Potri.004G061500 or Potri.001G383600 or Potri.011G103900 or Potri.004G064600. Evidence and GPR from Uniprot or BRENDA
- H2O, water + alpha,alpha'-Trehalose 6-phosphate → Orthophosphate + 2 H+, proton + alpha,alpha-Trehalose in the chloroplast. trehalose-6-phosphate phosphohydrolase (EC 3.1.3.12), encoded by A0AAN7RLJ0. Imported from aragem model, gpr from Uniprot

MetaCyc:acetyl-CoA biosynthesis from citrate
- Adenosine 5-triphosphate + Coenzyme A + Citrate → Adenosine 5-diphosphate + Orthophosphate + [FA0705] CoA 2:0 [Acetyl coenzyme A] + Oxaloacetate in the chloroplast. acetyl-CoA:oxaloacetate C-acetyltransferase [(pro-S)-carboxymethyl-forming, ADP-phosphorylating] (EC 2.3.3.8), no gene assigned. Imported from aragem model, gpr from Uniprot

Ascorbate and aldarate metabolism
- 2 Glutathione + Dehydroascorbate → Ascorbate + Glutathione disulfide in the chloroplast. glutathione:dehydroascorbate oxidoreductase (EC 1.8.5.1), encoded by At5g16710. Imported from aragem model, gpr from Uniprot
- O2, oxygen + 2 Ascorbate → 2 H2O, water + 2 Dehydroascorbate in the chloroplast. L-ascorbate:oxygen oxidoreductase (EC 1.10.3.3), no gene assigned. Imported from aragem model, gpr from Uniprot

MetaCyc:NADH repair (eukaryotes)
- Adenosine 5-triphosphate + (6S)-6beta-Hydroxy-1,4,5,6-tetrahydronicotinamide-adenine dinucleotide → Nicotinamide adenine dinucleotide - reduced + Adenosine 5-diphosphate + Orthophosphate + 3 H+, proton in the chloroplast. (6S)-6beta-hydroxy-1,4,5,6-tetrahydronicotinamide-adenine dinucleotide hydro-lyase (ATP-hydrolysing, NADH-forming) (EC 4.2.1.93), encoded by At5g19150. Evidence and GPR from Uniprot or BRENDA

MetaCyc:NADPH repair (eukaryotes)
- Adenosine 5-triphosphate + (6S)-6beta-Hydroxy-1,4,5,6-tetrahydronicotinamide-adenine dinucleotide phosphate → Nicotinamide adenine dinucleotide phosphate - reduced + Adenosine 5-diphosphate + Orthophosphate + H+, proton in the chloroplast. (6S)-6beta-hydroxy-1,4,5,6-tetrahydronicotinamide-adenine-dinucleotide-phosphate hydro-lyase (ATP-hydrolysing; NADPH-forming) (EC 4.2.1.93), encoded by At5g19150. Evidence and GPR from Uniprot or BRENDA

MetaCyc:urea degradation II
- H2O, water + 2 H+, proton + Urea → CO2, carbon dioxide + 2 Ammonia in the chloroplast. urea amidohydrolase (EC 3.5.1.5), encoded by Potri.008G177900. Evidence and GPR from Uniprot or BRENDA